CMP-legionaminate biosynthesis II in an organism or community that the file does not name
Subsystem of metaCycRxns (SysBioChalmers/RAVEN), a genome-scale metabolic model of an organism or community that the file does not name. It holds 3 reactions.

1. UDP-N,N'-diacetylbacillosamine hydrolase (2-epimerising), EC 3.2.1.184
   UDP-2,4-Diacetamido-2,4,6-trideoxy-alpha-D-glucopyranose + H2O => 2,4-Diacetamido-2,4,6-trideoxy-D-mannopyranose + H+ + UDP

2. legionaminate synthase, EC 2.5.1.101
   2,4-Diacetamido-2,4,6-trideoxy-D-mannopyranose + Phosphoenolpyruvate + H2O => (6S)-5-acetamido-6-[(1R,2R)-1-acetamido-2-hydroxypropyl]-3,5-dideoxy-alpha-L-threo-hex-2-ulopyranosonate + Phosphate
   Evidence: PMID 18275154

3. CMP-legionaminate synthase, EC 2.7.7.82
   (6S)-5-acetamido-6-[(1R,2R)-1-acetamido-2-hydroxypropyl]-3,5-dideoxy-alpha-L-threo-hex-2-ulopyranosonate + CTP => CMP-N,N'-diacetyllegionaminate + PPi
   Evidence: PMID 18275154, 19282391